One carbon pool by folate in Gardnerella vaginalis
Subsystem of 2702.152 (emmamglass/bacterialvaginosis_interactions), a genome-scale metabolic model of Gardnerella vaginalis. It holds 14 reactions and 9 genes.
The model file names no subsystems; reactions are grouped by the subsystem or pathway that their identifiers have in BiGG, VMH, KEGG or MetaCyc, so a group may be only a fragment of its pathway.
Gene identifiers with a prefix, such as lpil:LIP_0154, appear to be sequence matches in KEGG and can belong to other species.

reaction | equation | compartment | EC | gene rule | PMID
5-Formyltetrahydrofolate Cyclo-Ligase | 5-Formyltetrahydrofolate + ATP → 5-10-Methenyltetrahydrofolate + ADP + Phosphate | cytosol | 6.3.3.2 | lpil:LIP_0154 | -
N2-Formyl-N1-(5-phospho-D-ribosyl)glycinamide formyltransferase | 2 H+ + Tetrahydrofolate + N-Formyl-GAR ⇌ H2O + 5-10-Methenyltetrahydrofolate + GAR | cytosol | 2.1.2.2 | gvh:HMPREF9231_0696 | -
Methenyltetrahydrofolate Cyclohydrolase | H+ + 10-Formyltetrahydrofolate ⇌ H2O + 5-10-Methenyltetrahydrofolate | cytosol | 3.5.4.9 | gvg:HMPREF0421_20985 | -
Methylenetetrahydrofolate Dehydrogenase (Nadp+) | NADPH + 5-10-Methenyltetrahydrofolate ⇌ NADP + 5-10-Methylenetetrahydrofolate | cytosol | 1.5.1.5 | gvg:HMPREF0421_20985 | -
5-Methyltetrahydrofolate:Nad+ Oxidoreductase | NADH + H+ + 5-10-Methylenetetrahydrofolate ⇌ NAD + 5-Methyltetrahydrofolate | cytosol | 1.5.1.20 | gvh:HMPREF9231_0818 | -
5,10-methylenetetrahydrofolate reductase (FADH)-(NADP) | NADPH + H+ + 5-10-Methylenetetrahydrofolate ⇌ NADP + 5-Methyltetrahydrofolate | cytosol | 1.5.1.20 | gvh:HMPREF9231_0818 | -
10-Formyltetrahydrofolate:L-methionyl-tRNA N-formyltransferase | 10-Formyltetrahydrofolate + L-Methionyl-tRNA ⇌ N-Formylmethionyl-tRNA + H+ + Tetrahydrofolate | cytosol | 2.1.2.9 | thep:DYI95_004580 or tmr:Tmar_0918 or gvh:HMPREF9231_0777 | -
5,6,7,8-Tetrahydrofolate:Nadp+ Oxidoreductase | Folate + 2 NADPH + 2 H+ ⇌ 2 NADP + Tetrahydrofolate | cytosol | 1.5.1.3 | gvg:HMPREF0421_20548 | -
5,6,7,8-tetrahydrofolate:NADP+ oxidoreductase | NADP + Tetrahydrofolate ⇌ NADPH + H+ + Dihydrofolate | cytosol | 1.5.1.3 | gvg:HMPREF0421_20548 | -
Dihydrofolate:NAD+ oxidoreductase | NAD + Dihydrofolate ⇌ NADH + H+ + Folate | cytosol | 1.5.1.3 | gvg:HMPREF0421_20548 | -
5,6,7,8-Tetrahydrofolate:NAD+ oxidoreductase | 2 NAD + Tetrahydrofolate ⇌ 2 NADH + 2 H+ + Folate | cytosol | 1.5.1.3 | gvg:HMPREF0421_20548 | -
Dihydrofolate:NADP+ oxidoreductase | NADP + Dihydrofolate ⇌ NADPH + H+ + Folate | cytosol | 1.5.1.3 | gvg:HMPREF0421_20548 | -
5,6,7,8-Tetrahydrofolate:NAD+ oxidoreductase | NADH + H+ + Dihydrofolate ⇌ NAD + Tetrahydrofolate | cytosol | 1.5.1.3 | gvg:HMPREF0421_20548 | -
Formate--Tetrahydrofolate Ligase | ATP + Formate + Tetrahydrofolate ⇌ ADP + Phosphate + 10-Formyltetrahydrofolate | cytosol | 6.3.4.3 | gvg:HMPREF0421_20275 | -